One subsystem of 195.2559 (emmamglass/ProbioticsAndWomensHealth), a genome-scale metabolic model of Campylobacter coli: 6 reactions and 1 gene.
The model file names no subsystems; reactions are grouped by the subsystem or pathway that their identifiers have in BiGG, VMH, KEGG or MetaCyc, so a group may be only a fragment of its pathway.
Identifiers like ccc:G157_08440 are KEGG genes, often of other species, which seem to stand in for this genome's matching genes.

1. 2-(2'-methylthio)ethylmalate hydroxymutase, EC 5.4.4.-
   2-(2'-Methylthio)ethylmalate ⇌ 3-(2'-Methylthio)ethylmalate  (cytosol)
   Genes: ccc:G157_08440

2. 2-(3'-methylthio)heptylmalate hydroxymutase, EC 5.4.4.-
   2-(7'-Methylthio)heptylmalate ⇌ 3-(7'-Methylthio)heptylmalate  (cytosol)
   Genes: ccc:G157_08440

3. 2-(3'-methylthio)butylmalate hydroxymutase, EC 5.4.4.-
   2-(4'-Methylthio)butylmalate ⇌ 3-(4'-Methylthio)butylmalate  (cytosol)
   Genes: ccc:G157_08440

4. 2-(3'-methylthio)pentylmalate hydroxymutase, EC 5.4.4.-
   2-(5'-Methylthio)pentylmalate ⇌ 3-(5'-Methylthio)pentylmalate  (cytosol)
   Genes: ccc:G157_08440

5. 2-(3'-methylthio)hexylmalate hydroxymutase, EC 5.4.4.-
   2-(6'-Methylthio)hexylmalate ⇌ 3-(6'-Methylthio)hexylmalate  (cytosol)
   Genes: ccc:G157_08440

6. 2-(3'-methylthio)propylmalate hydroxymutase, EC 5.4.4.-
   2-(3'-Methylthio)propylmalate ⇌ 3-(3'-Methylthio)propylmalate  (cytosol)
   Genes: ccc:G157_08440

Subsystem: Glucosinolate biosynthesis